One subsystem of Generic genome-scale metabolic model of Homo sapiens (QuantitativeBiology/ai-hackathon-humangem), a genome-scale metabolic model of Homo sapiens: 18 reactions and 15 genes.

reaction | equation | compartment | EC | gene rule | PMID
3-hydroxy-3-methylglutaryl-CoA synthase (acetoacetyl-CoA) | acetoacetyl-CoA + acetyl-CoA + H2O => CoA + H+ + HMG-CoA | mitochondria | 2.3.3.10 | HMGCS2 | 11479731, 11087424, 11108725, 1358203, 7893153
decaprenyl diphosphate synthase (farnesyl-PP) | farnesyl-PP + 7 isopentenyl-pPP => all-trans-decaprenyl-diphosphate + 7 PPi | cytosol | 2.5.1.91 | PDSS1 or PDSS2 | -
solanesyl-diphosphate:4-hydroxybenzoate nonaprenyltransferase | 4-hydroxybenzoate + all-trans-decaprenyl-diphosphate => 3-decaprenyl-4-hydroxybenzoate + PPi | mitochondria | 2.5.1.39 | COQ2 | -
coenzyme Q6, monooxygenase (3-decaprenyl-4-hydroxybenzoate) | 3-decaprenyl-4-hydroxybenzoate + H+ + NADPH + O2 => 3,4-dihydroxy-5-all-trans-decaprenylbenzoate + H2O + NADP+ | mitochondria | 1.14.13.- | COQ6 | -
coenzyme Q3, methyltransferase (3,4-dihydroxy-5-all-trans-decaprenylbenzoate) | 3,4-dihydroxy-5-all-trans-decaprenylbenzoate + SAM => 3-methoxy-4-hydroxy-5-all-trans-decaprenylbenzoate + H+ + SAH | mitochondria | 2.1.1.114 | COQ3 | -
3-methoxy-4-hydroxy-5-all-trans-decaprenylbenzoate decarboxylation | 3-methoxy-4-hydroxy-5-all-trans-decaprenylbenzoate + H+ => 2-methoxy-6-(all-trans-decaprenyl)phenol + CO2 | mitochondria | 4.1.1.- | - | -
coenzyme Q6, monooxygenase (2-methoxy-6-(all-trans-decaprenyl)phenol) | 2-methoxy-6-(all-trans-decaprenyl)phenol + H+ + NADPH + O2 => 2-methoxy-6-all trans-decaprenyl-2-methoxy-1,4-benzoquinol + H2O + NADP+ | mitochondria | 1.14.13.- | COQ6 | -
coenzyme Q5, methyltransferase (2-methoxy-6-all trans...) | 2-methoxy-6-all trans-decaprenyl-2-methoxy-1,4-benzoquinol + SAM => 6-methoxy-3-methyl-2-all-trans-decaprenyl-1,4-benzoquinol + H+ + SAH | mitochondria | 2.1.1.201 | COQ5 | -
coenzyme Q7, hydroxylase | 6-methoxy-3-methyl-2-all-trans-decaprenyl-1,4-benzoquinol + H+ + NADPH + O2 => 3-demethylubiquinol-10 + H2O + NADP+ | mitochondria | 1.14.-.- | COQ7 | -
coenzyme Q3, methyltransferase (3-demethylubiquinol-10) | 3-demethylubiquinol-10 + SAM => H+ + SAH + ubiquinol | mitochondria | 2.1.1.64 | COQ3 | -
S-(2E,6E)-farnesyl-L-cysteine oxidase | farnesylcysteine + H2O + O2 => 2-trans,6-trans-farnesal + cysteine + H2O2 | cytosol | 1.8.3.5, 1.8.3.6 | PCYOX1 | -
[protein] to [protein]-L-cysteine conversion | [protein] + cysteine => [protein]-L-cysteine + H2O | cytosol | - | - | -
farnesyl-diphosphate:protein-cysteine farnesyltransferase | [protein]-L-cysteine + farnesyl-PP => PPi + S-farnesyl-protein | cytosol | 2.5.1.58 | FNTA and FNTB | -
CAAX protease | H2O + S-farnesyl-protein => [protein C terminal]-S-farnesyl-L-cysteine + protein N terminal | cytosol | 3.4.22.- | ZMPSTE24 | -
isoprenylcysteine carboxyl methyltransferase | [protein C terminal]-S-farnesyl-L-cysteine + SAM => [protein C terminal]-S-farnesyl-L-cysteine-methyl ester + SAH | cytosol | 2.1.1.100 | ICMT | -
[protein C terminal]-S-farnesyl-L-cysteine-methyl ester hydrolysis | [protein C terminal]-S-farnesyl-L-cysteine-methyl ester + H2O => protein C terminal + S-[(2E,6E)-farnesyl]-L-cysteine methyl ester | cytosol | - | - | -
NADH:phylloquinone oxidoreductase | H+ + NADH + phylloquinone => NAD+ + phylloquinol | cytosol | 1.6.5.2 | NQO1 | -
MAR20098 | farnesyl-PP + 5 isopentenyl-pPP => dehydrodolichol-diphosphate + 5 PPi | endoplasmic reticulum | 2.5.1.87 | DHDDS | -

Genes: HMGCS2, PDSS1, PDSS2, COQ2, COQ6, COQ3, COQ5, COQ7, FNTA, FNTB, ZMPSTE24, ICMT, PCYOX1, NQO1, DHDDS

Subsystem: Terpenoid backbone biosynthesis